AGORA2 Brachyspira pilosicoli P43 6 78: genome-scale metabolic model of Brachyspira pilosicoli P43 6 78 (version 2.01)
AGORA2 reconstructs the metabolism of human-associated microbes: drafts from KBase/ModelSEED refined with the DEMETER pipeline (Heinken et al. 2023, PMID 36658342).

The model has 1462 reactions, 1489 metabolites and 691 genes. Metabolites by compartment: cytosol 1229, extracellular space 130, periplasm 130.

Subsystems (reactions, genes):
- Transport, periplasmatic: 260, 0
- Glycerophospholipid metabolism: 145, 45
- Exchange/demand reaction: 137, 105
- Fatty acid synthesis: 106, 15
- Nucleotide interconversion: 46, 41
- Xenobiotics metabolism: 36, 23
- Valine, leucine, and isoleucine metabolism: 34, 20
- Glycolysis/gluconeogenesis: 33, 54
- Lipopolysaccharide biosynthesis: 30, 17
- Folate metabolism: 26, 22
- Cell wall biosynthesis: 22, 28
- Fructose and mannose metabolism: 21, 32
- Arginine and proline metabolism: 20, 33
- Pyruvate metabolism: 20, 32
- Peptide metabolism: 19, 6
- Methionine and cysteine metabolism: 16, 24
- Glycine, serine, alanine, and threonine metabolism: 16, 31
- Reactions with no subsystem: 16, 10
- Pyrimidine catabolism: 16, 14
- Pentose phosphate pathway: 16, 24
- Pentose and glucuronate interconversions: 15, 21
- Aminosugar metabolism: 15, 23
- Purine catabolism: 14, 14
- Flavonoid, isoflavonoid, and polyphenol metabolism: 14, 8
- Terpenoid backbone biosynthesis: 14, 13
- Ubiquinone and other terpenoid-quinone biosynthesis: 13, 0
- Starch and sucrose metabolism: 13, 15
- NAD metabolism: 13, 16
- Glutathione metabolism: 12, 15
- Fatty acid oxidation: 12, 14
- Citric acid cycle: 11, 14
- Purine synthesis: 11, 15
- Phenylalanine metabolism: 11, 17
- CoA synthesis: 10, 11
- Miscellaneous: 10, 20
- Vitamin B6 metabolism: 9, 7
- Vitamin B12 metabolism: 9, 5
- Urea cycle: 9, 13
- Pyrimidine synthesis: 9, 22
- Butanoate metabolism: 8, 5
- Tryptophan metabolism: 8, 9
- Lysine metabolism: 8, 13
- Propanoate metabolism: 7, 15
- Plant polysaccharide degradation: 7, 7
- Glutamate metabolism: 7, 13
- Sulfur metabolism: 7, 13
- Thiamine metabolism: 7, 11
- Tyrosine metabolism: 6, 21
- Beta-alanine metabolism: 6, 8
- Alanine and aspartate metabolism: 6, 12
- Biotin metabolism: 6, 5
- N-glycan degradation: 6, 5
- Vitamin B2 metabolism: 6, 6
- Histidine metabolism: 6, 12
- Galactose metabolism: 6, 11
- Glyoxylate and dicarboxylate metabolism: 6, 10
- Sphingolipid metabolism: 5, 2
- Nucleotide sugar metabolism: 5, 7
- O-glycan degradation: 5, 2
- Inositol phosphate metabolism: 5, 3
- Ascorbate and aldarate metabolism: 4, 6
- Nucleotide salvage pathway: 4, 5
- Bile acid metabolism: 4, 2
- Cholesterol metabolism: 4, 3
- Vitamin A metabolism: 4, 12
- Unassigned: 4, 8
- Geraniol degradation: 3, 5
- Fatty acid biosynthesis: 3, 1
- Others: 3, 5
- ROS detoxification: 3, 5
- Toluene degradation: 2, 2
- Atrazine degradation: 2, 2
- Steroid metabolism: 2, 3
- Heme synthesis: 2, 2
- Methane metabolism: 2, 1
- Squalene and cholesterol synthesis: 2, 3
- Limonene and pinene degradation: 2, 2
- Selenoamino acid metabolism: 2, 2
- Carbon fixation pathways in prokaryotes: 1, 1
- Aminobenzoate degradation: 1, 2
- Drug metabolism: 1, 1
- Zeatin biosynthesis: 1, 2
- C5-branched dibasic acid metabolism: 1, 1
- Benzoate degradation: 1, 2
- Heparan sulfate degradation: 1, 2
- tRNA Charging: 1, 1
- Tetrahydrobiopterin metabolism: 1, 2
- Glycosphingolipid metabolism: 1, 1
- Arachidonic acid metabolism: 1, 3
- Biosynthesis of siderophore group nonribosomal peptides: 1, 1
- Histone phosphorylation: 1, 2
- Cyanoamino acid metabolism: 1, 2
- Carbon fixation in photosynthetic organisms: 1, 3
- Naphthalene degradation: 1, 1
- Taurine and hypotaurine metabolism: 1, 1
- Bile acid synthesis: 1, 9